One subsystem of Bacillus_subtilis_subsp._subtilis_str._168_SEED_model (yw595/SEED), a genome-scale metabolic model of Bacillus subtilis subsp. subtilis str. 168: 3 reactions and 4 genes.
The model file names no subsystems; reactions are grouped by the subsystem or pathway that their identifiers have in BiGG, VMH, KEGG or MetaCyc, so a group may be only a fragment of its pathway.

- 3-phosphoadenylylsulfate + trdrd => Adenosine 3-5-bisphosphate + Sulfite + trdox in the cytosol. adenosine 3',5'-bisphosphate,sulfite:oxidized-thioredoxin oxidoreductase (EC 1.8.4.8), encoded by peg.1559.
- 3 NADPH + 4 H+ + Sulfite => 3 H2O + 3 NADP + H2S in the cytosol. hydrogen-sulfide:NADP+ oxidoreductase (EC 1.8.2.2), encoded by (peg.3349) or (peg.3350).
- O2 + FMNH2 + methanesulfonate => H2O + FMN + Formaldehyde + Sulfite in the cytosol. FMNH2-dependent monooxygenase (methanesulfonate) (EC 1.14.14.34), encoded by peg.885.

Subsystem: Sulfur metabolism